2-Oxocarboxylic acid metabolism - Bifidobacterium animalis RH
KEGG pathway banm01210
Organism: Bifidobacterium animalis RH (Prokaryotes > Bacteria > Actinomycetota > Bifidobacterium)
The steps and any description are KEGG's general ones. This genome's genes are matched to them by orthology.
Class: Pathway map

2-Oxocarboxylic acids, also called 2-oxo acids and alpha-keto acids, are the most elementary set of metabolites that includes pyruvate (2-oxopropanoate), 2-oxobutanoate, oxaloacetate (2-oxosuccinate) and 2-oxoglutarate. This diagram illustrates the architecture of chain extension and modification reaction modules for 2-oxocarboxylic acids. The chain extension module RM001 is a tricarboxylic pathway where acetyl-CoA derived carbon is used to extend the chain length by one. The chain modification modules RM002 (including RM032) and RM033, together with a reductive amination step (RC00006 or RC00036), generate basic and branched-chain amino acids, respectively. The modification module RM030 is used in the biosynthesis of glucosinolates, a class of plant secondary metabolites, for conversion to oxime followed by addition of thio-glucose moiety. Furthermore, the chain extension from 2-oxoadipate to 2-oxosuberate is followed by coenzyme B biosynthesis in methonogenic archaea.

Valine/isoleucine biosynthesis, pyruvate => valine / 2-oxobutanoate => isoleucine (module M00019, complete in this genome):
1) Pyruvate => (S)-2-Acetolactate. (S)-2-Acetolactate + CO2 <=> 2 Pyruvate (R00226, EC 2.2.1.6). Catalysed by acetolactate synthase I/II/III large subunit: EN10_01405; acetolactate synthase I/III small subunit: EN10_01400.
2) (S)-2-Acetolactate <=> 3-Hydroxy-3-methyl-2-oxobutanoic acid (R05071, EC 1.1.1.86). Catalysed by ketol-acid reductoisomerase: EN10_00760.
3) 3-Hydroxy-3-methyl-2-oxobutanoic acid => (R)-2,3-Dihydroxy-3-methylbutanoate. (R)-2,3-Dihydroxy-3-methylbutanoate + NADP+ <=> 3-Hydroxy-3-methyl-2-oxobutanoic acid + NADPH + H+ (R04440, EC 1.1.1.86). Catalysed by ketol-acid reductoisomerase: EN10_00760.
Alternative to steps 2-3: (S)-2-Acetolactate => (R)-2,3-Dihydroxy-3-methylbutanoate. (R)-2,3-Dihydroxy-3-methylbutanoate + NADP+ <=> (S)-2-Acetolactate + NADPH + H+ (R04439, EC 1.1.1.86). Catalysed by ketol-acid reductoisomerase: EN10_00760.
4) (R)-2,3-Dihydroxy-3-methylbutanoate => 3-Methyl-2-oxobutanoic acid. (R)-2,3-Dihydroxy-3-methylbutanoate <=> 3-Methyl-2-oxobutanoic acid + H2O (R04441, EC 4.2.1.9). Catalysed by dihydroxy-acid dehydratase: EN10_03205.
5) 3-Methyl-2-oxobutanoic acid <=> L-Valine. L-Valine + 2-Oxoglutarate <=> 3-Methyl-2-oxobutanoic acid + L-Glutamate (R01214, EC 2.6.1.42). Catalysed by branched-chain amino acid aminotransferase: EN10_04550.
6) New starting compound: 2-Oxobutanoate => (S)-2-Aceto-2-hydroxybutanoate. Pyruvate + 2-Oxobutanoate <=> (S)-2-Aceto-2-hydroxybutanoate + CO2 (R08648, EC 2.2.1.6). Catalysed by acetolactate synthase I/II/III large subunit: EN10_01405; acetolactate synthase I/III small subunit: EN10_01400.
7) (S)-2-Aceto-2-hydroxybutanoate <=> (R)-3-Hydroxy-3-methyl-2-oxopentanoate (R05069, EC 1.1.1.86). Catalysed by ketol-acid reductoisomerase: EN10_00760.
8) (R)-3-Hydroxy-3-methyl-2-oxopentanoate => (R)-2,3-Dihydroxy-3-methylpentanoate. (R)-2,3-Dihydroxy-3-methylpentanoate + NADP+ <=> (R)-3-Hydroxy-3-methyl-2-oxopentanoate + NADPH + H+ (R05068, EC 1.1.1.86). Catalysed by ketol-acid reductoisomerase: EN10_00760.
9) (R)-2,3-Dihydroxy-3-methylpentanoate => (S)-3-Methyl-2-oxopentanoic acid. (R)-2,3-Dihydroxy-3-methylpentanoate <=> (S)-3-Methyl-2-oxopentanoic acid + H2O (R05070, EC 4.2.1.9). Catalysed by dihydroxy-acid dehydratase: EN10_03205.
10) (S)-3-Methyl-2-oxopentanoic acid <=> L-Isoleucine. L-Isoleucine + 2-Oxoglutarate <=> (S)-3-Methyl-2-oxopentanoic acid + L-Glutamate (R02199, EC 2.6.1.42). Catalysed by branched-chain amino acid aminotransferase: EN10_04550.

Citrate cycle, first carbon oxidation, oxaloacetate => 2-oxoglutarate (module M00010, complete in this genome):
1) Oxaloacetate + Acetyl-CoA => Citrate. Citrate + CoA <=> Acetyl-CoA + H2O + Oxaloacetate (R00351, EC 2.3.3.1). Catalysed by citrate synthase: EN10_02740.
2) Citrate => Isocitrate. Citrate <=> cis-Aconitate + H2O (R01325, EC 4.2.1.3). Catalysed by aconitate hydratase A / 2-methylisocitrate dehydratase: acnA (EN10_05750). Then: Isocitrate <=> cis-Aconitate + H2O (R01900, EC 4.2.1.3). Catalysed by aconitate hydratase A / 2-methylisocitrate dehydratase: acnA. Alternatively: Citrate <=> Isocitrate (R01324, EC 4.2.1.3). Catalysed by aconitate hydratase A / 2-methylisocitrate dehydratase: acnA.
3) Isocitrate => 2-Oxoglutarate. Isocitrate + NADP+ <=> Oxalosuccinate + NADPH + H+ (R01899, EC 1.1.1.42). Catalysed by isocitrate dehydrogenase: EN10_03900. Then: Oxalosuccinate <=> 2-Oxoglutarate + CO2 (R00268, EC 1.1.1.42). Catalysed by isocitrate dehydrogenase: EN10_03900. Alternatively: Isocitrate + NADP+ <=> 2-Oxoglutarate + CO2 + NADPH + H+ (R00267, EC 1.1.1.42). Catalysed by isocitrate dehydrogenase: EN10_03900.

Ornithine biosynthesis, glutamate => ornithine (module M00028, complete in this genome):
1) L-Glutamate => N-Acetyl-L-glutamate. Acetyl-CoA + L-Glutamate <=> CoA + N-Acetyl-L-glutamate (R00259, EC 2.3.1.1). Catalysed by glutamate N-acetyltransferase / amino-acid N-acetyltransferase: EN10_03655; N-acetylglutamate synthase: EN10_04430.
2) N-Acetyl-L-glutamate => N-Acetyl-L-glutamate 5-phosphate. ATP + N-Acetyl-L-glutamate <=> ADP + N-Acetyl-L-glutamate 5-phosphate (R02649, EC 2.7.2.8). Catalysed by acetylglutamate kinase: EN10_03660.
3) N-Acetyl-L-glutamate 5-phosphate => N-Acetyl-L-glutamate 5-semialdehyde. N-Acetyl-L-glutamate 5-semialdehyde + Orthophosphate + NADP+ <=> N-Acetyl-L-glutamate 5-phosphate + NADPH + H+ (R03443, EC 1.2.1.38). Catalysed by N-acetyl-gamma-glutamyl-phosphate reductase: EN10_03650.
4) N-Acetyl-L-glutamate 5-semialdehyde => N-Acetylornithine. N-Acetylornithine + 2-Oxoglutarate <=> N-Acetyl-L-glutamate 5-semialdehyde + L-Glutamate (R02283, EC 2.6.1.11). Catalysed by acetylornithine/N-succinyldiaminopimelate aminotransferase: EN10_03665.
5) N-Acetylornithine => L-Ornithine. N-Acetylornithine + L-Glutamate <=> L-Ornithine + N-Acetyl-L-glutamate (R02282, EC 2.3.1.35). Catalysed by glutamate N-acetyltransferase / amino-acid N-acetyltransferase: EN10_03655.

Leucine biosynthesis, 2-oxoisovalerate => 2-oxoisocaproate (module M00432, complete in this genome):
1) 3-Methyl-2-oxobutanoic acid + Acetyl-CoA => alpha-Isopropylmalate. alpha-Isopropylmalate + CoA <=> Acetyl-CoA + 3-Methyl-2-oxobutanoic acid + H2O (R01213, EC 2.3.3.13). Catalysed by 2-isopropylmalate synthase: EN10_01110.
2) alpha-Isopropylmalate => (2R,3S)-3-Isopropylmalate. alpha-Isopropylmalate <=> 2-Isopropylmaleate + H2O (R03968, EC 4.2.1.33). Catalysed by 3-isopropylmalate/(R)-2-methylmalate dehydratase large subunit: EN10_01230; 3-isopropylmalate/(R)-2-methylmalate dehydratase small subunit: EN10_01235. Then: (2R,3S)-3-Isopropylmalate <=> 2-Isopropylmaleate + H2O (R04001, EC 4.2.1.33). Catalysed by 3-isopropylmalate/(R)-2-methylmalate dehydratase large subunit: EN10_01230; 3-isopropylmalate/(R)-2-methylmalate dehydratase small subunit: EN10_01235.
3) (2R,3S)-3-Isopropylmalate => 4-Methyl-2-oxopentanoate. (2R,3S)-3-Isopropylmalate + NAD+ <=> (2S)-2-Isopropyl-3-oxosuccinate + NADH + H+ (R04426, EC 1.1.1.85). Catalysed by 3-isopropylmalate dehydrogenase: EN10_06895. Then: 4-Methyl-2-oxopentanoate + CO2 <=> (2S)-2-Isopropyl-3-oxosuccinate (R01652). Non-enzymatic.

Isoleucine biosynthesis, pyruvate => 2-oxobutanoate (module M00535, partly present):
1) Pyruvate => (R)-2-Methylmalate. Reaction R07399. No gene is listed for this step.
2) (R)-2-Methylmalate => 2-Methylmaleate. (R)-2-Methylmalate <=> 2-Methylmaleate + H2O (R03896, EC 4.2.1.35). Catalysed by 3-isopropylmalate/(R)-2-methylmalate dehydratase large subunit: EN10_01230; 3-isopropylmalate/(R)-2-methylmalate dehydratase small subunit: EN10_01235.
3) 2-Methylmaleate => D-erythro-3-Methylmalate. 2-Methylmaleate + H2O <=> D-erythro-3-Methylmalate (R03898, EC 4.2.1.35). Catalysed by 3-isopropylmalate/(R)-2-methylmalate dehydratase large subunit: EN10_01230; 3-isopropylmalate/(R)-2-methylmalate dehydratase small subunit: EN10_01235.
4) D-erythro-3-Methylmalate => 2-Oxobutanoate. 2-Oxobutanoate + CO2 + NADH + H+ <=> D-erythro-3-Methylmalate + NAD+ (R00994, EC 1.1.1.85). Catalysed by 3-isopropylmalate dehydrogenase: EN10_06895.

Further reactions:
L-Aspartate => 4-Phospho-L-aspartate. ATP + L-Aspartate <=> ADP + 4-Phospho-L-aspartate (R00480, EC 2.7.2.4). Catalysed by aspartate kinase: EN10_01090.
4-Phospho-L-aspartate => L-Aspartate 4-semialdehyde. L-Aspartate 4-semialdehyde + Orthophosphate + NADP+ <=> 4-Phospho-L-aspartate + NADPH + H+ (R02291, EC 1.2.1.11). Catalysed by aspartate-semialdehyde dehydrogenase: EN10_01100.
2-Oxoglutarate <=> L-Glutamate. L-Alanine + 2-Oxoglutarate <=> Pyruvate + L-Glutamate (R00258, EC 2.6.1.2). Catalysed by alanine-synthesizing transaminase: EN10_04295.
Links 2-Oxoglutarate + L-Phenylalanine and L-Glutamate + Phenylpyruvate. L-Phenylalanine + 2-Oxoglutarate <=> Phenylpyruvate + L-Glutamate (R00694, EC 2.6.1.1). Catalysed by aspartate aminotransferase: EN10_01555; aspartate aminotransferase: EN10_01300.
Links 2-Oxoglutarate + L-Tyrosine and L-Glutamate + 3-(4-Hydroxyphenyl)pyruvate. L-Tyrosine + 2-Oxoglutarate <=> 3-(4-Hydroxyphenyl)pyruvate + L-Glutamate (R00734, EC 2.6.1.1). Catalysed by aspartate aminotransferase: EN10_01555; aspartate aminotransferase: EN10_01300.
2-Oxoglutarate => Succinyl-CoA. 2-Oxoglutarate + CoA + NAD+ <=> Succinyl-CoA + CO2 + NADH + H+ (R08549, EC 1.2.1.105). Catalysed by dihydrolipoyl dehydrogenase: EN10_03560.
2-Oxoadipate => Glutaryl-CoA. 2-Oxoadipate + CoA + NAD+ <=> Glutaryl-CoA + CO2 + NADH + H+ (R01933, EC 1.2.1.-). Catalysed by dihydrolipoyl dehydrogenase: EN10_03560.
Pyruvate => Acetyl-CoA. Pyruvate + CoA + NAD+ <=> Acetyl-CoA + CO2 + NADH + H+ (R00209, EC 1.2.1.104). Catalysed by dihydrolipoyl dehydrogenase: EN10_03560.
3-Methyl-2-oxobutanoic acid => 2-Methylpropanoyl-CoA. 3-Methyl-2-oxobutanoic acid + CoA + NAD+ <=> 2-Methylpropanoyl-CoA + CO2 + NADH + H+ (R01210, EC 1.2.1.25). Catalysed by dihydrolipoyl dehydrogenase: EN10_03560.
2-Oxobutanoate <=> (S)-2-Aminobutanoate. (S)-2-Aminobutanoate + 2-Oxoglutarate <=> 2-Oxobutanoate + L-Glutamate (R10991, EC 2.6.1.42). Catalysed by branched-chain amino acid aminotransferase: EN10_04550.
(S)-3-Methyl-2-oxopentanoic acid => (S)-2-Methylbutanoyl-CoA. (S)-3-Methyl-2-oxopentanoic acid + CoA + NAD+ <=> (S)-2-Methylbutanoyl-CoA + CO2 + NADH + H+ (R03171, EC 1.2.1.25). Catalysed by dihydrolipoyl dehydrogenase: EN10_03560.
Oxaloacetate <=> L-Aspartate. L-Aspartate + 2-Oxoglutarate <=> Oxaloacetate + L-Glutamate (R00355, EC 2.6.1.1). Catalysed by aspartate aminotransferase: EN10_01555; aspartate aminotransferase: EN10_01300.
alpha-Isopropylmalate => (2R,3S)-3-Isopropylmalate. (2R,3S)-3-Isopropylmalate <=> alpha-Isopropylmalate (R10170, EC 4.2.1.33). Catalysed by 3-isopropylmalate/(R)-2-methylmalate dehydratase large subunit: EN10_01230; 3-isopropylmalate/(R)-2-methylmalate dehydratase small subunit: EN10_01235.
(2R,3S)-3-Isopropylmalate => 4-Methyl-2-oxopentanoate. (2R,3S)-3-Isopropylmalate + NAD+ <=> 4-Methyl-2-oxopentanoate + CO2 + NADH + H+ (R10052, EC 1.1.1.85). Catalysed by 3-isopropylmalate dehydrogenase: EN10_06895.
4-Methyl-2-oxopentanoate <=> L-Leucine. L-Leucine + 2-Oxoglutarate <=> 4-Methyl-2-oxopentanoate + L-Glutamate (R01090, EC 2.6.1.42). Catalysed by branched-chain amino acid aminotransferase: EN10_04550.
4-Methyl-2-oxopentanoate => 3-Methylbutanoyl-CoA. 4-Methyl-2-oxopentanoate + CoA + NAD+ <=> 3-Methylbutanoyl-CoA + CO2 + NADH + H+ (R01651, EC 1.2.1.25). Catalysed by dihydrolipoyl dehydrogenase: EN10_03560.
2-(2'-Methylthio)ethylmalic acid <=> 3-(2'-Methylthio)ethylmalic acid (R08620, EC 4.2.1.170). Catalysed by 3-isopropylmalate/(R)-2-methylmalate dehydratase large subunit: EN10_01230.
Links 2-Oxo-5-methylthiopentanoic acid and Homomethionine. 2-Oxo-5-methylthiopentanoic acid + L-Amino acid <=> Homomethionine + 2-Oxo acid (R08622, EC 2.6.1.-). Catalysed by branched-chain amino acid aminotransferase: EN10_04550.
2-(3'-Methylthio)propylmalic acid <=> 3-(3'-Methylthio)propylmalic acid (R08624, EC 4.2.1.170). Catalysed by 3-isopropylmalate/(R)-2-methylmalate dehydratase large subunit: EN10_01230.
Links 2-Oxo-6-methylthiohexanoic acid and Dihomomethionine. 2-Oxo-6-methylthiohexanoic acid + L-Amino acid <=> Dihomomethionine + 2-Oxo acid (R08626, EC 2.6.1.-). Catalysed by branched-chain amino acid aminotransferase: EN10_04550.
2-(4'-Methylthio)butylmalic acid <=> 3-(4'-Methylthio)butylmalic acid (R08628, EC 4.2.1.170). Catalysed by 3-isopropylmalate/(R)-2-methylmalate dehydratase large subunit: EN10_01230.
2-(5'-Methylthio)pentylmalic acid <=> 3-(5'-Methylthio)pentylmalic acid (R08634, EC 4.2.1.170). Catalysed by 3-isopropylmalate/(R)-2-methylmalate dehydratase large subunit: EN10_01230.
2-(6'-Methylthio)hexylmalic acid <=> 3-(6'-Methylthio)hexylmalic acid (R08641, EC 4.2.1.170). Catalysed by 3-isopropylmalate/(R)-2-methylmalate dehydratase large subunit: EN10_01230.
2-(7'-Methylthio)heptylmalic acid <=> 3-(7'-Methylthio)heptylmalic acid (R08645, EC 4.2.1.170). Catalysed by 3-isopropylmalate/(R)-2-methylmalate dehydratase large subunit: EN10_01230.

Modules complete in this genome:
Valine/isoleucine biosynthesis, pyruvate => valine / 2-oxobutanoate => isoleucine (M00019)
Ornithine biosynthesis, glutamate => ornithine (M00028)
Citrate cycle, first carbon oxidation, oxaloacetate => 2-oxoglutarate (M00010)
Leucine biosynthesis, 2-oxoisovalerate => 2-oxoisocaproate (M00432)

Related pathways:
Citrate cycle (TCA cycle); Arginine biosynthesis; Alanine, aspartate and glutamate metabolism; Glycine, serine and threonine metabolism; Cysteine and methionine metabolism; Valine, leucine and isoleucine biosynthesis; Lysine biosynthesis; Pyruvate metabolism; Propanoate metabolism; Methane metabolism
